Amino sugar and nucleotide sugar metabolism - Fusobacterium animalis 4_8
KEGG pathway fus00520
Organism: Fusobacterium animalis 4_8 (Prokaryotes > Bacteria > Fusobacteriota > Fusobacterium)
Projected from a reference pathway through KEGG orthologs, so not all of it need apply to this organism.
Only part of this genome's gene assignments is listed here.
Class: Metabolism > Glycan biosynthesis and metabolism

Reactions:
* D-Fructose 6-phosphate => D-Glucosamine 6-phosphate. L-Glutamine + D-Fructose 6-phosphate <=> L-Glutamate + D-Glucosamine 6-phosphate (R00768, EC 2.6.1.16). Catalysed by glutamine---fructose-6-phosphate transaminase (isomerizing): HMPREF0409_00159.
* alpha-D-Galactose => alpha-D-Galactose 1-phosphate. ATP + alpha-D-Galactose <=> ADP + alpha-D-Galactose 1-phosphate (R01092, EC 2.7.1.6). Catalysed by galactokinase: HMPREF0409_01934.
* D-Glucose 1-phosphate <=> ADP-glucose. ATP + D-Glucose 1-phosphate <=> Diphosphate + ADP-glucose (R00948, EC 2.7.7.27). Catalysed by glucose-1-phosphate adenylyltransferase: HMPREF0409_00570.

Modules complete in this genome:
* UDP-Gal biosynthesis, Gal => UDP-Gal (M00554)
* UDP-GlcNAc biosynthesis, prokaryotes, Fru-6P => UDP-GlcNAc (M00909)
* UDP-MurNAc biosynthesis, Fru-6P => UDP-MurNAc (M00995)
